dimethylsulfoniopropanoate biosynthesis I (Wollastonia) in Roseicyclus elongatus
Subsystem of Roseibacterium-elongatum (paromita98/RECONSTRUCTION-OF-GENOME-SCALE-METABOLIC-MODEL), a genome-scale metabolic model of Roseicyclus elongatus. It holds 4 reactions and 10 genes.

1. S-Adenosyl-L-methionine:L-methionine S-methyltransferase (rxn00451_c0), EC 2.1.1.12
   L-Methionine + S-Adenosyl-L-methionine ⇌ S-Adenosyl-homocysteine + S-Methyl-L-methionine  (cytosol)
   KEGG R00649; MetaNetX MNXR106626

2. p-cumic alcohol:NAD+ oxidoreductase (rxn01867_c0), EC 1.2.1.8
   H2O + Betaine aldehyde + NAD → 2 H+ + NADH + BET  (cytosol)
   Genes: NZ_CP004372_1_107631_106252 or NZ_CP004372_1_1262262_1260847 or NZ_CP004372_1_1425931_1427523 or NZ_CP004372_1_1632611_1631493 or NZ_CP004372_1_2197065_2195413 or NZ_CP004372_1_2198510_2197071 or NZ_CP004372_1_2980606_2982090 or NZ_CP004372_1_3537424_3536006 or NZ_CP004372_1_561563_560139 or NZ_CP004372_1_776110_774680
   KEGG R02565; MetaNetX MNXR96237

3. p-Cumic alcohol:NADP+ oxidoreductase (rxn01868_c0), EC 1.2.1.8
   H2O + Betaine aldehyde + NADP ⇌ 2 H+ + NADPH + BET  (cytosol)
   Genes: NZ_CP004372_1_107631_106252 or NZ_CP004372_1_1262262_1260847 or NZ_CP004372_1_1425931_1427523 or NZ_CP004372_1_1632611_1631493 or NZ_CP004372_1_2197065_2195413 or NZ_CP004372_1_2198510_2197071 or NZ_CP004372_1_2980606_2982090 or NZ_CP004372_1_3537424_3536006 or NZ_CP004372_1_561563_560139 or NZ_CP004372_1_776110_774680
   KEGG R02566; MetaNetX MNXR96238

4. S-Adenosyl-L-methionine:L-methionine S-methyltransferase (rxn03265_c0), EC 2.1.1.12
   S-Adenosyl-L-methionine + Selenomethionine → S-Adenosyl-homocysteine + Se-Methylselenomethionine  (cytosol)
   KEGG R04772; MetaNetX MNXR109105

Genes: NZ_CP004372_1_107631_106252, NZ_CP004372_1_1262262_1260847, NZ_CP004372_1_1425931_1427523, NZ_CP004372_1_1632611_1631493, NZ_CP004372_1_2197065_2195413, NZ_CP004372_1_2198510_2197071, NZ_CP004372_1_2980606_2982090, NZ_CP004372_1_3537424_3536006, NZ_CP004372_1_561563_560139, NZ_CP004372_1_776110_774680